One subsystem of 293387.0 (lanl/friendlyNets), a genome-scale metabolic model of Bacillus altitudinis: 3 reactions and 3 genes.
The model file names no subsystems; reactions are grouped by the subsystem or pathway that their identifiers have in BiGG, VMH, KEGG or MetaCyc, so a group may be only a fragment of its pathway.

reaction | equation | compartment | EC | gene rule | PMID
alpha,alpha-Trehalose-6-phosphate phosphoglucohydrolase | Trehalose 6-phosphate + H2O ⇌ D-glucose-6-phosphate + D-Glucose | cytosol | 3.2.1.122, 3.2.1.93 | treC [WP_046527354.1] | -
CTP:alpha-D-glucose-1-phosphate cytidylyltransferase | CTP + Glucose-1-phosphate → PPi + CDP-glucose | cytosol | 2.7.7.33 | WP_243824989.1 | -
cellobiose glucohydrolase | CELB + H2O → 2 D-Glucose | cytosol | 3.2.1.21, 3.2.1.74 | WP_270110459.1 | -

Subsystem: Starch and sucrose metabolism